One subsystem of Model Exported from COBRA Toolbox (hongzhonglu/yeast_GEM_multi_omics_analysis), a genome-scale metabolic model of Saccharomyces cerevisiae S288C: 105 reactions and 23 genes.

1. 3-hexaprenyl-4,5-dihydroxybenzoate transport
   3-hexaprenyl-4,5-dihydroxybenzoic acid (s_0212) ⇌ 3-hexaprenyl-4,5-dihydroxybenzoic acid (s_0213)  (cytoplasm)

2. ADP/ATP transporter
   ADP (s_0394) + ATP (s_0437) ⇌ ADP (s_0397) + ATP (s_0434)  (cytoplasm)
   Genes: PET9 [YBL030C] or AAC3 [YBR085W] or AAC1 [YMR056C]

3. coenzyme A transport
   CoA (s_0529) → CoA (s_0532)  (cytoplasm)
   Genes: LEU5 [YHR002W]

4. D-lactate transport
   (R)-lactate (s_0025) + H+ (s_0794) → (R)-lactate (s_0027) + H+ (s_0799)  (cytoplasm)

5. D-lactate/pyruvate antiport
   (R)-lactate (s_0025) + pyruvate (s_1401) ⇌ (R)-lactate (s_0027) + pyruvate (s_1399)  (cytoplasm)

6. iron (II) transport
   iron(2+) (s_0924) → iron(2+) (s_0926)  (cytoplasm)
   Genes: MRS3 [YJL133W] or MRS4 [YKR052C]

7. isopentenyl diphosphate transport
   isopentenyl diphosphate (s_0943) ⇌ isopentenyl diphosphate (s_0945)  (cytoplasm)

8. L-glutamate transport
   L-glutamate (s_0991) → L-glutamate (s_0993)  (cytoplasm)
   Genes: AGC1 [YPR021C]

9. malate transport
   (S)-malate (s_0066) + phosphate (s_1326) → (S)-malate (s_0068) + phosphate (s_1322)  (cytoplasm)
   Genes: DIC1 [YLR348C]

10. NAD transport
   NAD (s_1198) → NAD (s_1200)  (cytoplasm)
   Genes: YEA6 [YEL006W] or YIA6 [YIL006W]

11. ornithine transport
   H+ (s_0794) + ornithine (s_1268) → H+ (s_0799) + ornithine (s_1266)  (cytoplasm)
   Genes: ORT1 [YOR130C]

12. pentaprenyl diphosphate transport
   pentaprenyl diphosphate (s_1311) ⇌ pentaprenyl diphosphate (s_1313)  (cytoplasm)

13. phosphate transport
   H+ (s_0794) + phosphate (s_1322) → H+ (s_0799) + phosphate (s_1326)  (cytoplasm)
   Genes: PIC2 [YER053C] or MIR1 [YJR077C]

14. succinate transport
   phosphate (s_1326) + succinate (s_1458) → phosphate (s_1322) + succinate (s_1460)  (cytoplasm)
   Genes: DIC1 [YLR348C]

15. succinate-fumarate transport
   fumarate (s_0727) + succinate (s_1458) → fumarate (s_0725) + succinate (s_1460)  (cytoplasm)
   Genes: SFC1 [YJR095W]

16. 2-dehydro-3-deoxy-D-arabino-heptonate7-phohsphate transport
   7-phospho-2-dehydro-3-deoxy-D-arabino-heptonic acid (s_0349) ⇌ 7-phospho-2-dehydro-3-deoxy-D-arabino-heptonic acid (s_0350)  (cytoplasm)

17. 2-dehydropantoate transport
   2-dehydropantoate (s_0149) ⇌ 2-dehydropantoate (s_0150)  (cytoplasm)

18. 2-isopropylmalate transport
   2-isopropylmalate (s_0162) ⇌ 2-isopropylmalate (s_0164)  (cytoplasm)
   Genes: OAC1 [YKL120W]

19. 2-methyl-1-butanol transport
   2-methylbutanol (s_0169) ⇌ 2-methylbutanol (s_0171)  (cytoplasm)

20. 2-methylbutanal transport
   2-methylbutanal (s_0166) ⇌ 2-methylbutanal (s_0168)  (cytoplasm)

21. 2-methylpropanal transport
   isobutyraldehyde (s_0937) ⇌ isobutyraldehyde (s_0939)  (cytoplasm)

22. 2-oxobutanoate transporter
   2-oxobutanoate (s_0178) ⇌ 2-oxobutanoate (s_0179)  (cytoplasm)
   Genes: AQR1 [YNL065W] or JEN1 [YKL217W]

23. 2-phenylethanol transport
   2-phenylethanol (s_0187) ⇌ 2-phenylethanol (s_0185)  (cytoplasm)

24. 3-carboxy-4-methyl-2-oxopentanoate transport
   (2S)-2-isopropyl-3-oxosuccinate (s_0010) ⇌ (2S)-2-isopropyl-3-oxosuccinate (s_0011)  (cytoplasm)

25. 3-methyl-2-oxopentanoate transport
   (S)-3-methyl-2-oxopentanoate (s_0056) ⇌ (S)-3-methyl-2-oxopentanoate (s_0060)  (cytoplasm)

26. 3-methylbutanal transport
   3-methylbutanal (s_0234) ⇌ 3-methylbutanal (s_0236)  (cytoplasm)
   Note: MetaNetX ID curated (PR #220)

27. 3-octaprenyl-4-hydroxybenzoate transport
   3-hexaprenyl-4-hydroxybenzoic acid (s_0215) ⇌ 3-hexaprenyl-4-hydroxybenzoic acid (s_0216)  (cytoplasm)

28. 4-aminobenzoate transport
   4-aminobenzoate (s_0271) ⇌ 4-aminobenzoate (s_0273)  (cytoplasm)

29. 4-aminobutanal transport
   4-aminobutanal (s_0274) ⇌ 4-aminobutanal (s_0275)  (cytoplasm)

30. 4-aminobutyrate transport
   gamma-aminobutyrate (s_0734) ⇌ gamma-aminobutyrate (s_0738)  (cytoplasm)

31. 4-hydroxy-2-oxoglutarate transport
   4-hydroxy-2-oxoglutarate (s_0282) ⇌ 4-hydroxy-2-oxoglutarate (s_0283)  (cytoplasm)

32. 4-hydroxybenzoate transport
   4-hydroxybenzoate (s_0286) ⇌ 4-hydroxybenzoate (s_0287)  (cytoplasm)

33. 5-aminolevulinate transport
   5-aminolevulinate (s_0315) ⇌ 5-aminolevulinate (s_0317)  (cytoplasm)

34. acetaldehyde transport
   acetaldehyde (s_0361) ⇌ acetaldehyde (s_0359)  (cytoplasm)

35. adenine transport
   adenine (s_0383) ⇌ adenine (s_0385)  (cytoplasm)

36. asparagine transport
   L-asparagine (s_0969) → L-asparagine (s_0971)  (cytoplasm)
   Genes: GNP1 [YDR508C]

37. CO2 transport
   CO2 (s_0456) ⇌ CO2 (s_0460)  (cytoplasm)

38. D-erythrose 4-phosphate transport
   D-erythrose 4-phosphate (s_0551) ⇌ D-erythrose 4-phosphate (s_0552)  (cytoplasm)

39. dhnpt transport
   7,8-dihydroneopterin (s_0343) ⇌ 7,8-dihydroneopterin (s_0344)  (cytoplasm)

40. dihydrofolate transport
   dihydrofolic acid (s_0625) ⇌ dihydrofolic acid (s_0626)  (cytoplasm)

41. dihydropteroate transport
   7,8-dihydropteroate (s_0347) ⇌ 7,8-dihydropteroate (s_0348)  (cytoplasm)
   Note: MetaNetX ID curated (PR #220)

42. dihydroxyacetone phosphate transport
   dihydroxyacetone phosphate (s_0632) ⇌ dihydroxyacetone phosphate (s_0629)  (cytoplasm)

43. ethanol transport, mitochondrial
   ethanol (s_0680) ⇌ ethanol (s_0682)  (cytoplasm)

44. farnesyl diphosphate transport
   farnesyl diphosphate (s_0190) ⇌ farnesyl diphosphate (s_0191)  (cytoplasm)

45. formate transport
   formate (s_0724) → formate (s_0722)  (cytoplasm)

46. glycerol-3-phosphate shuttle
   glycerol 3-phosphate (s_0767) ⇌ glycerol 3-phosphate (s_0770)  (cytoplasm)

47. glycine transport
   L-glycine (s_1003) ⇌ L-glycine (s_1005)  (cytoplasm)
   Genes: YMC1 [YPR058W]

48. glycoaldehyde transport
   glycolaldehyde (s_0775) ⇌ glycolaldehyde (s_0777)  (cytoplasm)

49. guanine transport
   guanine (s_0787) ⇌ guanine (s_0789)  (cytoplasm)

50. guanosine transport
   guanosine (s_0790) → guanosine (s_0792)  (cytoplasm)

51. hydroxymethylglutaryl-CoA transport
   3-hydroxy-3-methylglutaryl-CoA (s_0218) ⇌ 3-hydroxy-3-methylglutaryl-CoA (s_0221)  (cytoplasm)

52. indole-3-acetaldehyde transport
   indol-3-ylacetaldehyde (s_0850) ⇌ indol-3-ylacetaldehyde (s_0852)  (cytoplasm)

53. indole-3-acetate transport
   indole-3-acetate (s_0853) ⇌ indole-3-acetate (s_0854)  (cytoplasm)

54. isoamyl alcohol transport
   isoamylol (s_0929) ⇌ isoamylol (s_0931)  (cytoplasm)

55. isobutyl alcohol transport
   isobutanol (s_0932) ⇌ isobutanol (s_0934)  (cytoplasm)

56. L-alanine transport
   L-alanine (s_0957) → L-alanine (s_0955)  (cytoplasm)

57. L-erythro-4-hydroxyglutamate transport
   erythro-4-hydroxy-L-glutamic acid (s_0677) ⇌ erythro-4-hydroxy-L-glutamic acid (s_0678)  (cytoplasm)

58. L-isoleucine transport
   L-isoleucine (s_1018) → L-isoleucine (s_1016)  (cytoplasm)

59. L-proline transport
   L-proline (s_1035) ⇌ L-proline (s_1037)  (cytoplasm)

60. methionine transport
   L-methionine (s_1031) → L-methionine (s_1029)  (cytoplasm)
   Genes: GNP1 [YDR508C]

61. NH3 transport
   ammonium (s_0419) ⇌ ammonium (s_0421)  (cytoplasm)

62. O2 transport
   oxygen (s_1275) ⇌ oxygen (s_1278)  (cytoplasm)

63. panthetheine 4'-phosphate transport
   pantetheine 4'-phosphate (s_1307) ⇌ pantetheine 4'-phosphate (s_1308)  (cytoplasm)

64. phenylacetaldehyde transport
   phenylacetaldehyde (s_1318) ⇌ phenylacetaldehyde (s_1320)  (cytoplasm)

65. phenylalanine transport
   L-phenylalanine (s_1032) → L-phenylalanine (s_1034)  (cytoplasm)

66. protoporphyrinogen IX transport
   protoporphyrinogen (s_1384) ⇌ protoporphyrinogen (s_1385)  (cytoplasm)

67. PRPP transport
   PRPP (s_1386) ⇌ PRPP (s_1387)  (cytoplasm)

68. pyrophosphate transport
   diphosphate (s_0633) ⇌ diphosphate (s_0636)  (cytoplasm)

69. quinolinate transport
   quinolinate (s_1403) ⇌ quinolinate (s_1404)  (cytoplasm)

70. riboflavin transport
   riboflavin (s_1405) → riboflavin (s_1407)  (cytoplasm)

71. S-adenosyl-L-homocysteine transport
   S-adenosyl-L-homocysteine (s_1413) ⇌ S-adenosyl-L-homocysteine (s_1415)  (cytoplasm)

72. serine transport
   L-serine (s_1039) ⇌ L-serine (s_1042)  (cytoplasm)
   Genes: GNP1 [YDR508C]

73. threonine transport
   L-threonine (s_1045) → L-threonine (s_1047)  (cytoplasm)
   Genes: GNP1 [YDR508C]

74. tryptophan transport
   L-tryptophan (s_1048) → L-tryptophan (s_1050)  (cytoplasm)

75. tryptophol transport
   tryptophol (s_1529) ⇌ tryptophol (s_1531)  (cytoplasm)

76. tyrosine transport
   L-tyrosine (s_1051) → L-tyrosine (s_1053)  (cytoplasm)

77. valine transport
   L-valine (s_1056) ⇌ L-valine (s_1058)  (cytoplasm)

78. water diffusion
   H2O (s_0803) ⇌ H2O (s_0807)  (cytoplasm)

79. proton leak
   H+ (s_0794) → H+ (s_0799)  (cytoplasm)

80. heme a transport
   heme a (s_0811) ⇌ heme a (s_3714)  (cytoplasm)

81. N-acetyl-L-glutamate transport
   N-acetyl-L-glutamate (s_4173) ⇌ N-acetyl-L-glutamate (s_1192)  (cytoplasm)
   Note: added after the Biolog update (PR #149); N-acetyl-L-glutamate_N Source

82. nicotinate transport
   H+ (s_0794) + nicotinate (s_1219) ⇌ H+ (s_0799) + nicotinate (s_1221)  (cytoplasm)

83. propionyl-CoA transport
   ATP + H2O + propionyl-CoA → ADP + H+ + phosphate + propionyl-CoA  (cytoplasm)
   Note: added after Gapfilling (PR #185); unknown transporter

84. oleate transport
   oleate (s_1260) ⇌ oleate (s_3677)  (cytoplasm)

85. L-glutamine transport
   L-glutamine (s_0999) ⇌ L-glutamine (s_3755)  (cytoplasm)

86. O-acetyl-L-serine transport
   O-acetyl-L-serine (s_1234) ⇌ O-acetyl-L-serine (s_3905)  (cytoplasm)

87. hydrogen sulfide transport
   hydrogen sulfide (s_0841) ⇌ hydrogen sulfide (s_3906)  (cytoplasm)

88. L-cysteinylglycine transport
   H+ (s_0794) + L-cysteinylglycine (s_0983) ⇌ H+ (s_0799) + L-cysteinylglycine (s_3925)  (cytoplasm)

89. thiosulfate transport
   thiosulfate (s_4113) ⇌ thiosulfate (s_4010)  (cytoplasm)

90. sulphite transport
   sulphite (s_1469) ⇌ sulphite (s_4011)  (cytoplasm)

91. ethyl hexanoate transport, mitochondrial
   ethyl hexanoate (s_4212) ⇌ ethyl hexanoate (s_4221)  (cytoplasm)
   Note: added for FA ester pathways (PR #190)

92. ethyl octanoate transport, mitochondrial
   ethyl octanoate (s_4214) ⇌ ethyl octanoate (s_4222)  (cytoplasm)
   Note: added for FA ester pathways (PR #190)

93. ethyl butanoate transport, mitochondrial
   ethyl butanoate (s_4216) ⇌ ethyl butanoate (s_4223)  (cytoplasm)
   Note: added for FA ester pathways (PR #190)

94. hexyl acetate transport, mitochondrial
   hexyl acetate (s_4218) → hexyl acetate (s_4224)  (cytoplasm)
   Note: added for FA ester pathways (PR #190)

95. ethyl decanoate transport, mitochondrial
   ethyl decanoate (s_4220) → ethyl decanoate (s_4225)  (cytoplasm)
   Note: added for FA ester pathways (PR #190)

96. ethyl acetate transport, mitochondrial
   ethyl acetate (s_4231) → ethyl acetate (s_0685)  (cytoplasm)
   Note: added for FA ester pathways (PR #190)

97. 1-propyl alcohol transport, mitochondrial
   propanol (s_4235) ⇌ propanol (s_4233)  (cytoplasm)
   Note: added for FA ester pathways (PR #190)

98. methionol transport, mitochondrial
   methionol (s_4241) ⇌ methionol (s_4239)  (cytoplasm)
   Note: added for FA ester pathways (PR #190)

99. tyrosol transport, mitochondrial
   tyrosol (s_4247) ⇌ tyrosol (s_4245)  (cytoplasm)
   Note: added for FA ester pathways (PR #190)

100. ethyl propionate transport, mitochondrial
   ethyl propionate (s_4253) ⇌ ethyl propionate (s_4261)  (cytoplasm)
   Note: added for FA ester pathways (PR #190)

101. polyphosphate transport, c-m
   H+ (s_0794) + polyphosphate (s_4018) ⇌ H+ (s_0799) + polyphosphate (s_4291)  (cytoplasm)
   Note: Volatile esters and polyphosphate curation (PR #337)

102. 2-oxoadipate and 2-oxoglutarate transport
   2-oxoadipic acid (s_0177) + 2-oxoglutarate (s_0180) ⇌ 2-oxoadipic acid (s_0176) + 2-oxoglutarate (s_0182)  (cytoplasm)
   Genes: ODC2 [YOR222W] or ODC1 [YPL134C]

103. AKG transporter, mitochonrial
   2-oxoglutarate (s_0180) + citrate (s_0524) ⇌ 2-oxoglutarate (s_0182) + citrate (s_0522)  (cytoplasm)
   Genes: YHM2 [YMR241W]

104. oxoglutarate/malate exchange
   (S)-malate (s_0066) + 2-oxoglutarate (s_0182) → (S)-malate (s_0068) + 2-oxoglutarate (s_0180)  (cytoplasm)
   Genes: ODC2 [YOR222W] or ODC1 [YPL134C]

105. citrate transport
   citrate (s_0522) + phosphoenolpyruvate (s_1361) ⇌ citrate (s_0524) + phosphoenolpyruvate (s_1360)  (cytoplasm)
   Genes: CTP1 [YBR291C]

Subsystem: Transport [c, m]